Cardiolipin Biosynthesis CL(13:0/a-13:0/19:0/24:0) (SMP0270529)

Organism: Mus musculus
Category: Metabolite Pathway / Metabolic

Description:
Cardiolipin (CL) is an important component of the inner mitochondrial membrane where it constitutes about 20% of the total lipid composition. It is essential for the optimal function of numerous enzymes that are involved in mitochondrial energy metabolism (Wikipedia). Cardiolipin biosynthesis occurs mainly in the mitochondria, but there also exists an alternative synthesis route for CDP-diacylglycerol that takes place in the endoplasmic reticulum. This second route may supplement this pathway. All membrane-localized enzymes are coloured dark green in the image. First, dihydroxyacetone phosphate (or glycerone phosphate) from glycolysis is used by the cytosolic enzyme glycerol-3-phosphate dehydrogenase [NAD(+)] to synthesize sn-glycerol 3-phosphate. Second, the mitochondrial outer membrane enzyme glycerol-3-phosphate acyltransferase esterifies an acyl-group to the sn-1 position of sn-glycerol 3-phosphate to form 1-acyl-sn-glycerol 3-phosphate (lysophosphatidic acid or LPA). Third, the enzyme 1-acyl-sn-glycerol-3-phosphate acyltransferase converts LPA into phosphatidic acid (PA or 1,2-diacyl-sn-glycerol 3-phosphate) by esterifying an acyl-group to the sn-2 position of the glycerol backbone. PA is then transferred to the inner mitochondrial membrane to continue cardiolipin synthesis. Fourth, magnesium-dependent phosphatidate cytidylyltransferase catalyzes the conversion of PA into CDP-diacylglycerol. Fifth, CDP-diacylglycerol--glycerol-3-phosphate 3-phosphatidyltransferase synthesizes phosphatidylglycerophosphate (PGP). Sixth, phosphatidylglycerophosphatase and protein-tyrosine phosphatase dephosphorylates PGP to form phosphatidylglycerol (PG). Last, cardiolipin synthase catalyzes the synthesis of cardiolipin by transferring a phosphatidyl group from a second CDP-diacylglycerol to PG. It requires a divalent metal cation cofactor.

References:
PMID 3027100, PMID 3755721, PMID 3015943, PMID 1721057, PMID 16682971, PMID 16141072